# Styrene degradation - Rhizobium leguminosarum bv. trifolii WSM1325
KEGG pathway rlg00643
Organism: Rhizobium leguminosarum bv. trifolii WSM1325 (Prokaryotes > Bacteria > Alphaproteobacteria > Rhizobium)
Projected from a reference pathway through KEGG orthologs, so not all of it need apply to this organism.
Class: Metabolism > Xenobiotics biodegradation and metabolism

Reactions
Homogentisate => 4-Maleylacetoacetate. Homogentisate + Oxygen <=> 4-Maleylacetoacetate (R02519, EC 1.13.11.5). Catalysed by homogentisate 1,2-dioxygenase: Rleg_1511.
4-Maleylacetoacetate <=> 4-Fumarylacetoacetate (R03181, EC 5.2.1.2). Catalysed by maleylacetoacetate isomerase: Rleg_1513, Rleg_2272.
4-Fumarylacetoacetate => Fumarate + Acetoacetate. Acetoacetate + Fumarate <=> 4-Fumarylacetoacetate + H2O (R01364, EC 3.7.1.2). Catalysed by fumarylacetoacetate (FAA) hydrolase: Rleg_1512.
Lactoyl-CoA => (S)-Lactate. Lactoyl-CoA + Acetate <=> (S)-Lactate + Acetyl-CoA (R05508, EC 2.8.3.1). Catalysed by propionate CoA-transferase: Rleg_1479.
Acrylonitrile => Acrylamide. Acrylamide <=> Acrylonitrile + H2O (R05379, EC 4.2.1.84). Catalysed by nitrile hydratase subunit alpha: Rleg_2785, Rleg_6981; nitrile hydratase subunit beta: Rleg_6980, Rleg_2784.
Acrylamide => Acrylic acid. Acrylic acid + Ammonia <=> Acrylamide + H2O (R05551, EC 3.5.1.4). Catalysed by amidase: Rleg_6180, Rleg_6652, Rleg_6200.
3-Vinylcatechol => 2-Hydroxy-6-oxoocta-2,4,7-trienoate. 3-Vinylcatechol + Oxygen <=> 2-Hydroxy-6-oxoocta-2,4,7-trienoate (R05404, EC 1.13.11.2). Catalysed by catechol 2,3-dioxygenase: Rleg_5525; catechol 2,3-dioxygenase: Rleg_0993.
Phenylacetonitrile => 2-Phenylacetamide. Phenylacetonitrile + H2O <=> 2-Phenylacetamide (R07854, EC 4.2.1.84). Catalysed by nitrile hydratase subunit alpha: Rleg_2785, Rleg_6981; nitrile hydratase subunit beta: Rleg_6980, Rleg_2784.
2-Phenylacetamide => Phenylacetic acid. 2-Phenylacetamide + H2O <=> Phenylacetic acid + Ammonia (R02540, EC 3.5.1.4). Catalysed by amidase: Rleg_6180, Rleg_6652, Rleg_6200.
Phenylacetonitrile => Phenylacetic acid. Phenylacetonitrile + 2 H2O <=> Phenylacetic acid + Ammonia (R07855, EC 3.5.5.1). Catalysed by nitrilase: Rleg_0020.
